Glyoxylate and dicarboxylate metabolism in Streptomyces sp. SirexAA-E
Subsystem of Path2Models BMID000000141675, a genome-scale metabolic model of Streptomyces sp. SirexAA-E. It holds 31 reactions and 72 genes.
The model assigns no subsystems; reactions are grouped by the KEGG pathway of their KEGG reaction, so a group may be only a fragment of its pathway. Arrows are two-way because the pipeline did not curate directions.

reaction | equation | compartment | EC | gene rule | PMID
MNXR30609_i: isocitrate hydro-lyase (cis-aconitate-forming) | H2O + cis-aconitate(3-) <=> isocitrate(3-) | intracellular | 4.2.1.3 | SACTE_5220 | -
MNXR443_i: citrate hydro-lyase (cis-aconitate-forming) | H2O + cis-aconitate(3-) <=> citrate | intracellular | 4.2.1.3, 4.2.1.4 | SACTE_5220 or MetaCyc_GHMW_5302_MONOMER | -
MNXR1298_i: acetyl-CoA:oxaloacetate C-acetyltransferase (thioester-hydrolysing) | H2O + acetyl-CoA(4-) + oxaloacetate <=> H(+) + CoA + citrate | intracellular | 2.3.3.1, 2.3.3.3, 4.1.3.7 | SACTE_2172 or SACTE_3829 or SACTE_4999 or SACTE_5000 or SACTE_6005 or SACTE_1458 or SACTE_5658 or MetaCyc_GHMW_2198_MONOMER or MetaCyc_GHMW_3898_MONOMER or MetaCyc_GHMW_5082_MONOMER | -
MNXR341_i: Acetyl-CoA:acetyl-CoA C-acetyltransferase | CoA + acetoacetyl-CoA(4-) <=> 2 acetyl-CoA(4-) | intracellular | 2.3.1.16, 2.3.1.9 | SACTE_2544 or SACTE_2706 or SACTE_4591 or SACTE_5357 or SACTE_5895 | -
MNXR3388_i: acetyl-CoA:glyoxylate C-acetyltransferase (thioester-hydrolysing, carboxymethyl-forming) | H2O + acetyl-CoA(4-) + glyoxylate <=> H(+) + CoA + (S)-malate | intracellular | 2.3.3.9, 4.1.3.2 | SACTE_5472 or MetaCyc_GHMW_5554_MONOMER | -
MNXR3464_i: (S)-malate:NAD+ oxidoreductase | H(+) + NADH(2-) + oxaloacetate <=> NAD(+) + (S)-malate | intracellular | 1.1.1.299, 1.1.1.37, 1.1.1.38 | SACTE_4083 | -
MNXR2200_i: Formate:NAD+ oxidoreductase | formate + NAD(+) <=> NADH(2-) + CO(2) | intracellular | 1.2.1.2 | SACTE_0282 or SACTE_0283 | -
MNXR2736_i: glyoxylate carboxy-lyase (dimerizing; tartronate-semialdehyde-forming) | H(+) + 2 glyoxylate <=> CO(2) + 2-hydroxy-3-oxopropanoate | intracellular | 4.1.1.47 | SACTE_5443 or MetaCyc_GHMW_5525_MONOMER | -
MNXR3014_i: hydroxypyruvate aldose-ketose-isomerase | 3-hydroxypyruvate <=> 2-hydroxy-3-oxopropanoate | intracellular | 5.3.1.22 | SACTE_5448 or MetaCyc_GHMW_5530_MONOMER | -
MNXR5147_i: (R)-Glycerate:NAD+ oxidoreductase | H(+) + NADH(2-) + 2-hydroxy-3-oxopropanoate <=> D-glycerate + NAD(+) | intracellular | 1.1.1.-, 1.1.1.60 | SACTE_5447 | -
MNXR2756_i: ATP:(R)-glycerate 3-phosphotransferase | H(+) + 3-phospho-D-glycerate + ADP <=> D-glycerate + ATP | intracellular | 2.7.1.31 | SACTE_5641 or MetaCyc_GHMW_5723_MONOMER | -
MNXR6034_i: (R)-Glycerate:NADP+ oxidoreductase | H(+) + 2-hydroxy-3-oxopropanoate + NADPH <=> D-glycerate + NADP(+) | intracellular | 1.1.1.60 | SACTE_5447 or MetaCyc_GHMW_5529_MONOMER | -
MNXR9230_i: ethylmalonyl-CoA:NADP+ oxidoreductase (decarboxylating) | CO(2) + crotonoyl-CoA(4-) + NADPH <=> (2S)-ethylmalonyl-CoA + NADP(+) | intracellular | 1.3.1.85 | SACTE_5660 | -
MNXR61288_i: (2S)-ethylmalonyl-CoA epimerase | (2S)-ethylmalonyl-CoA <=> (S)-ethylmalonyl-CoA | intracellular | 5.1.99.1 | SACTE_4590 | -
MNXR37835_i: (2R)-ethylmalonyl-CoA CoA-carbonylmutase | (S)-ethylmalonyl-CoA <=> methylsuccinyl-CoA | intracellular | - | SACTE_5659 | -
MNXR2758_i: glycine synthase | glycine + (6S)-5,6,7,8-tetrahydrofolate + NAD(+) <=> NADH(2-) + CO(2) + NH4(+) + (6R)-5,10-methylenetetrahydrofolate | intracellular | 1.4.4.2, 1.8.1.4, 2.1.2.10 | SACTE_4670 or SACTE_4671 or MetaCyc_GHMW_4747_MONOMER | -
MNXR2619_i: 5,10-Methylenetetrahydrofolate:glycine hydroxymethyltransferase | (6R)-5,10-methylenetetrahydrofolate + H2O + glycine <=> L-serine + (6S)-5,6,7,8-tetrahydrofolate | intracellular | 2.1.2.1 | SACTE_4538 or SACTE_4559 or SACTE_4669 or SACTE_4671 or MetaCyc_GHMW_4613_MONOMER or MetaCyc_GHMW_4635_MONOMER or MetaCyc_GHMW_4745_MONOMER | -
MNXR5465_i: L-Serine:glyoxylate aminotransferase | L-serine + glyoxylate <=> glycine + 3-hydroxypyruvate | intracellular | 2.6.1.45 | SACTE_4538 or SACTE_4559 or SACTE_4669 | -
MNXR2317_i: 10-Formyltetrahydrofolate amidohydrolase | H2O + 10-formyltetrahydrofolate(2-) <=> H(+) + formate + (6S)-5,6,7,8-tetrahydrofolate | intracellular | 3.5.1.10 | SACTE_3842 or MetaCyc_GHMW_3911_MONOMER | -
MNXR31971_i: N-Formyl-L-glutamate amidohydrolase | formate + L-glutamate <=> N-formyl-L-glutamate(2-) + H2O | intracellular | 3.5.1.68 | MetaCyc_GHMW_5857_MONOMER | -
MNXR32767_i: L-Glutamate:ammonia ligase (ADP-forming) | H(+) + L-glutamine zwitterion + ADP + phosphate <=> NH4(+) + ATP + L-glutamate | intracellular | 6.3.1.2 | SACTE_1034 or SACTE_1619 or SACTE_1629 or SACTE_1676 or MetaCyc_GHMW_1635_MONOMER or MetaCyc_GHMW_1692_MONOMER or MetaCyc_GHMW_1645_MONOMER | -
MNXR35431_i: L-glutamate:ferredoxin oxidoreductase (transaminating) | 2 H(+) + 2 reduced ferredoxin + 2-oxoglutarate + L-glutamine zwitterion <=> 2 oxidized ferredoxin + 2 L-glutamate | intracellular | 1.4.7.1 | MetaCyc_GHMW_1466_MONOMER | -
MNXR3604_i: (R)-Methylmalonyl-CoA CoA-carbonylmutase | succinyl-CoA(5-) <=> (R)-methylmalonyl-CoA(5-) | intracellular | 5.4.99.2 | SACTE_4066 or SACTE_4123 or SACTE_4606 | -
MNXR3601_i: Methylmalonyl-CoA epimerase | (R)-methylmalonyl-CoA(5-) <=> (S)-methylmalonyl-CoA(5-) | intracellular | 5.1.99.1 | SACTE_4590 | -
MNXR4384_i: Propanoyl-CoA:carbon-dioxide ligase (ADP-forming) | H(+) + (S)-methylmalonyl-CoA(5-) + ADP + phosphate <=> ATP + bicarbonate + propionyl-CoA(4-) | intracellular | 6.4.1.3 | SACTE_3819 or SACTE_4186 | -
MNXR1487_i: 4-hydroxy-2-oxoglutarate glyoxylate-lyase (pyruvate-forming) | pyruvate + glyoxylate <=> 4-hydroxy-2-oxoglutarate(2-) | intracellular | 4.1.1.3, 4.1.2.14, 4.1.3.16 | SACTE_1788 or SACTE_6020 | -
MNXR4193_i: 2-Phosphoglycolate phosphohydrolase | H2O + 2-phosphonatoglycolate(3-) <=> glycolate + phosphate | intracellular | 3.1.3.18 | SACTE_3760 | -
MNXR56637_i: glycolate:acceptor 2-oxidoreductase | AH2 + glyoxylate <=> glycolate + an oxidized electron acceptor | intracellular | 1.1.99.14 | MetaCyc_GHMW_2432_MONOMER | -
MNXR13127_i: D-Ribulose 1,5-bisphosphate oxygenase | 2 H(+) + 3-phospho-D-glycerate + 2-phosphonatoglycolate(3-) <=> D-ribulose 1,5-bisphosphate(4-) + dioxygen | intracellular | 4.1.1.-, 4.1.1.39 | SACTE_6487 | -
MNXR1045_i: hydrogen-peroxide:hydrogen-peroxide oxidoreductase | 2 H2O + dioxygen <=> 2 hydrogen peroxide | intracellular | 1.11.1.21, 1.11.1.6 | SACTE_0425 or SACTE_4439 or SACTE_5446 or SACTE_6051 or MetaCyc_GHMW_426_MONOMER or MetaCyc_GHMW_4514_MONOMER or MetaCyc_GHMW_5528_MONOMER or MetaCyc_GHMW_6136_MONOMER | -
MNXR154_i: (3R)-3-Hydroxybutanoyl-CoA hydro-lyase | H2O + crotonoyl-CoA(4-) <=> (R)-3-hydroxybutanoyl-CoA(4-) | intracellular | 1.1.1.36, 4.2.1.55 | MetaCyc_GHMW_4728_MONOMER | -

Genes: SACTE_5220, MetaCyc_GHMW_5302_MONOMER, SACTE_2172, SACTE_3829, SACTE_4999, SACTE_5000, SACTE_6005, SACTE_1458, SACTE_5658, MetaCyc_GHMW_2198_MONOMER, MetaCyc_GHMW_3898_MONOMER, MetaCyc_GHMW_5082_MONOMER, SACTE_4083, SACTE_2544, SACTE_2706, SACTE_4591, SACTE_5357, SACTE_5895, SACTE_1034, SACTE_1619, SACTE_1629, SACTE_1676, MetaCyc_GHMW_1635_MONOMER, MetaCyc_GHMW_1692_MONOMER, MetaCyc_GHMW_1645_MONOMER, SACTE_5641, MetaCyc_GHMW_5723_MONOMER, SACTE_4538, SACTE_4559, SACTE_4669, SACTE_4671, MetaCyc_GHMW_4613_MONOMER, MetaCyc_GHMW_4635_MONOMER, MetaCyc_GHMW_4745_MONOMER, SACTE_4066, SACTE_4123, SACTE_4606, SACTE_4590, SACTE_3819, SACTE_4186, SACTE_5472, MetaCyc_GHMW_5554_MONOMER, SACTE_5448, MetaCyc_GHMW_5530_MONOMER, SACTE_1788, SACTE_6020, SACTE_3842, MetaCyc_GHMW_3911_MONOMER, SACTE_0282, SACTE_0283, SACTE_5447, MetaCyc_GHMW_5529_MONOMER, SACTE_5443, MetaCyc_GHMW_5525_MONOMER, SACTE_3760, SACTE_5660, SACTE_5659, SACTE_4670, MetaCyc_GHMW_4747_MONOMER, SACTE_0425, SACTE_4439, SACTE_5446, SACTE_6051, MetaCyc_GHMW_426_MONOMER, MetaCyc_GHMW_4514_MONOMER, MetaCyc_GHMW_5528_MONOMER, MetaCyc_GHMW_6136_MONOMER, SACTE_6487, MetaCyc_GHMW_5857_MONOMER, MetaCyc_GHMW_2432_MONOMER, MetaCyc_GHMW_4728_MONOMER, MetaCyc_GHMW_1466_MONOMER